AGORA2 Salmonella enterica subsp enterica serovar Newport str CVM 22513: Primary amine metabolism
Organism: Salmonella enterica subsp enterica serovar Newport str CVM 22513
3 reactions and 3 genes.

1. Octopamine hydro-lyase (deaminating)
   p-Hydroxyphenylethanolamine ⇌ (4-hydroxyphenyl)acetaldehyde + Ammonium  (cytosol)
   Genes: SEEN513_RS04485 or WP_001530644.1

2. NADH:trimethylamine-N-oxide oxidoreductase, irreversible
   FAD + H2O + trimethylamine → FADH2 + H+ + Trimethylamine N-oxide  (cytosol)
   Genes: SEEN513_RS21235

3. NADH:trimethylamine-N-oxide oxidorductase, irreversible
   2 H+ + NADH + Trimethylamine N-oxide → H2O + NAD+ + trimethylamine  (cytosol)
   Genes: SEEN513_RS21235